Cardiolipin Biosynthesis CL(i-12:0/i-14:0/i-15:0/a-13:0) (SMP0051872, PW052780)

Organism: Homo sapiens
Category: Disease

Reactions:
1. NADH + Dihydroxyacetone phosphate + Hydrogen Ion => NAD + Glycerol 3-phosphate; enzyme: Glycerol-3-phosphate dehydrogenase [NAD(+)], cytoplasmic (GPD1)
2. Isododecanoyl-CoA + Glycerol 3-phosphate => Coenzyme A + LPA(i-12:0/0:0); enzyme: Glycerol-3-phosphate acyltransferase 1, mitochondrial (GPAM)
3. LPA(i-12:0/0:0) + Isotetradecanoyl-CoA => Coenzyme A + PA(i-12:0/i-14:0); enzyme: 1-acyl-sn-glycerol-3-phosphate acyltransferase epsilon (AGPAT5)
4. PA(i-12:0/i-14:0) + Cytidine triphosphate => Pyrophosphate + CDP-DG(i-12:0/i-14:0); enzyme: Phosphatidate cytidylyltransferase 2 (CDS2); EC 2.7.7.41
5. Glycerol 3-phosphate + CDP-DG(i-12:0/i-14:0) => Cytidine monophosphate + PGP(i-12:0/i-14:0); enzyme: CDP-diacylglycerol--glycerol-3-phosphate 3-phosphatidyltransferase, mitochondrial (PGS1); EC 2.7.8.5
6. PGP(i-12:0/i-14:0) + Water => PG(i-12:0/i-14:0) + Phosphate; enzyme: Phosphatidylglycerophosphatase and protein-tyrosine phosphatase 1 (PTPMT1)
7. CDP-DG(i-15:0/a-13:0) + PG(i-12:0/i-14:0) => Cytidine monophosphate + CL(i-12:0/i-14:0/i-15:0/a-13:0); enzyme: Cardiolipin synthase (CRLS1)

Linked pathways:
Glycolysis via Dihydroxyacetone phosphate

Proteins:
Phosphatidate cytidylyltransferase 2 (CDS2, O95674); Cardiolipin synthase (CRLS1, Q9UJA2); CDP-diacylglycerol--glycerol-3-phosphate 3-phosphatidyltransferase, mitochondrial (PGS1, Q32NB8); Glycerol-3-phosphate acyltransferase 1, mitochondrial (GPAM, Q9HCL2); Glycerol-3-phosphate dehydrogenase [NAD(+)], cytoplasmic (GPD1, P21695); Phosphatidylglycerophosphatase and protein-tyrosine phosphatase 1 (PTPMT1, Q8WUK0); 1-acyl-sn-glycerol-3-phosphate acyltransferase epsilon (AGPAT5, Q9NUQ2)

Metabolites:
CDP-DG(i-12:0/i-14:0); CDP-DG(i-15:0/a-13:0); CL(i-12:0/i-14:0/i-15:0/a-13:0); Coenzyme A; Cytidine monophosphate; Cytidine triphosphate; Dihydroxyacetone phosphate; Glycerol 3-phosphate; Hydrogen Ion; Isododecanoyl-CoA; Isotetradecanoyl-CoA; LPA(i-12:0/0:0); NAD; NADH; PA(i-12:0/i-14:0); PG(i-12:0/i-14:0); PGP(i-12:0/i-14:0); Phosphate; Pyrophosphate; Water

Description:
Cardiolipin (CL) is an important component of the inner mitochondrial membrane where it constitutes about 20% of the total lipid composition. It is essential for the optimal function of numerous enzymes that are involved in mitochondrial energy metabolism. (Wikipedia) Cardiolipin biosynthesis occurs mainly in the mitochondria, but there also exists an alternative synthesis route for CDP-diacylglycerol that takes place in the endoplasmic reticulum. This second route may supplement this pathway. All membrane-localized enzymes are coloured dark green in the image. First, dihydroxyacetone phosphate (or glycerone phosphate) from glycolysis is used by the cytosolic enzyme glycerol-3-phosphate dehydrogenase [NAD(+)] to synthesize sn-glycerol 3-phosphate. Second, the mitochondrial outer membrane enzyme glycerol-3-phosphate acyltransferase esterifies an acyl-group to the sn-1 position of sn-glycerol 3-phosphate to form 1-acyl-sn-glycerol 3-phosphate (lysophosphatidic acid or LPA). Third, the enzyme 1-acyl-sn-glycerol-3-phosphate acyltransferase converts LPA into phosphatidic acid (PA or 1,2-diacyl-sn-glycerol 3-phosphate) by esterifying an acyl-group to the sn-2 position of the glycerol backbone. PA is then transferred to the inner mitochondrial membrane to continue cardiolipin synthesis. Fourth, magnesium-dependent phosphatidate cytidylyltransferase catalyzes the conversion of PA into CDP-diacylglycerol. Fifth, CDP-diacylglycerol--glycerol-3-phosphate 3-phosphatidyltransferase synthesizes phosphatidylglycerophosphate (PGP). Sixth, phosphatidylglycerophosphatase and protein-tyrosine phosphatase dephosphorylates PGP to form phosphatidylglycerol (PG). Last, cardiolipin synthase catalyzes the synthesis of cardiolipin by transferring a phosphatidyl group from a second CDP-diacylglycerol to PG. It requires a divalent metal cation cofactor. Newly synthesized cardiolipins undergo remodeling, a process carried out by the enzyme tafazzin. A mutated tafazzin gene disrupts this post-synthetic remodeling and causes Barth syndrome (BTHS), an X-linked human disease (PMID: 16973164). BTHS patients seem to lack acyl specificity and consequently, many potential cardiolipin species can exist (PMID: 16226238).

References:
PMID 16678169, PMID 21173190, PMID 22409430, PMID 18238778, PMID 16460752, PMID 24549054, PMID 7772607, PMID 14702039, PMID 17974005